Inorganic Ion Transport and Metabolism in Rubinisphaera brasiliensis DSM 5305
Subsystem of KBase model GCF_000165715.2, a genome-scale metabolic model of Rubinisphaera brasiliensis DSM 5305. It holds 5 reactions and 11 genes.
The model file names no subsystems; reactions are grouped by the subsystem or pathway that their identifiers have in BiGG, VMH, KEGG or MetaCyc, so a group may be only a fragment of its pathway.

- H2O [cytosol] + ATP [cytosol] + Cd2+ [cytosol] => ADP [cytosol] + Phosphate [cytosol] + H+ [cytosol] + Cd2+ [extracellular space]. Cadmium-translocating P-type ATPase (EC 3.6.3.3, 3.6.3.46, 3.A.3.-.-), encoded by PLABR_RS15365.
- H2O [cytosol] + ATP [cytosol] + Fe2+ [extracellular space] => ADP [cytosol] + Phosphate [cytosol] + H+ [cytosol] + Fe2+ [cytosol]. iron (II) transport via ABC system, encoded by PLABR_RS20680 or PLABR_RS17405.
- H2O [cytosol] + ATP [cytosol] + Phosphate [extracellular space] <=> ADP [cytosol] + 2 Phosphate [cytosol] + H+ [cytosol]. phosphate-transporting ATPase (EC 3.6.3.27, 3.A.1.7.-, 7.3.2.1), encoded by PLABR_RS20770 and PLABR_RS20755 and PLABR_RS12170 and PLABR_RS12185 and PLABR_RS12180 and PLABR_RS20760 and PLABR_RS12175 and PLABR_RS20765.
- H2O [cytosol] + ATP [cytosol] + fe3 [extracellular space] => ADP [cytosol] + Phosphate [cytosol] + H+ [cytosol] + fe3 [cytosol]. ATP phosphohydrolase (ferric-ion-transporting) (EC 3.6.3.30, 7.2.2.e), no gene assigned.
- H2O [cytosol] + ATP [cytosol] + Hg2+ [cytosol] => ADP [cytosol] + Phosphate [cytosol] + H+ [cytosol] + Hg2+ [extracellular space]. Mercury (Hg+2) ABC transporter, encoded by PLABR_RS15365.

Genes: PLABR_RS15365, PLABR_RS20680, PLABR_RS17405, PLABR_RS20770, PLABR_RS20755, PLABR_RS12170, PLABR_RS12185, PLABR_RS12180, PLABR_RS20760, PLABR_RS12175, PLABR_RS20765